Gut microbiome atlas model msp_0772: Propanoate metabolism
Organism: Clostridiales bacterium 1 7 47FAA  & VE202-28 (metagenomic species pangenome msp_0772)
8 reactions.
The model file names no subsystems; reactions are grouped by the subsystem or pathway that their identifiers have in BiGG, VMH, KEGG or MetaCyc, so a group may be only a fragment of its pathway.

- Methylisocitrate -> Pyruvate + Succinate in the cytosol. (2S,3R)-3-Hydroxybutane-1,2,3-tricarboxylate pyruvate-lyase (EC 4.1.3.30), no gene assigned.
- ADP + Propionyl phosphate -> ATP + H+ + Propionate in the cytosol. ATP:acetate phosphotransferase (EC 2.7.2.1, 2.7.2.15), no gene assigned.
- Propionate + Lactoyl-CoA <-> Propionyl-CoA + L-Lactate in the cytosol. Acetyl-CoA:propanoate CoA-transferase (EC 2.8.3.1), no gene assigned.
- Propionyl-CoA + Electron-transferring flavoprotein <-> Acrylyl-CoA + Reduced electron-transferring flavoprotein in the cytosol. Propanoyl-CoA:(acceptor) 2,3-oxidoreductase (EC 1.3.99.3), no gene assigned.
- CoA + 2-Oxobutyrate + 2 Oxidizedferredoxin <-> CO2 + 2 H+ + Propionyl-CoA + 2 Reducedferredoxin in the cytosol. 2-oxobutanoate:ferredoxin 2-oxidoreductase (CoA-propanoylating) (EC 1.2.7.1, 1.2.7.2), no gene assigned.
- 1,2-Propanediol -> H2O + Propanal in the cytosol. Propane-1,2-diol hydro-lyase (EC 4.2.1.28), no gene assigned.
- 2-Methylcitrate <-> H2O + cis-2-Methylaconitate in the cytosol. 2-Hydroxybutane-1,2,3-tricarboxylate hydro-lyase (EC 4.2.1.79), no gene assigned.
- CoA + 2-Oxobutyrate -> Formate + Propionyl-CoA in the cytosol. Acetyl-CoA:formate C-acetyltransferase (EC 2.3.1.54), no gene assigned.